halo_keggmodel_20 (Halo-GEM): Arginine and proline metabolism
Organism: an organism that the file does not name
49 reactions and 46 genes.

reaction | equation | compartment | EC | gene rule | PMID
L-glutamate gamma-semialdehyde:NAD+ oxidoreductase | H2O + NAD+ + L-Glutamate 5-semialdehyde <-> NADH + L-Glutamate + H+ | system | 1.2.1.88 | g3331 or g3329 | -
ATP:L-glutamate 5-phosphotransferase | ATP + L-Glutamate <-> ADP + L-Glutamyl 5-phosphate | system | 2.7.2.11 | g2233 | -
L-glutamate-5-semialdehyde:NADP+ 5-oxidoreductase (phosphorylating) | NADP+ + Orthophosphate + L-Glutamate 5-semialdehyde <-> NADPH + H+ + L-Glutamyl 5-phosphate | system | 1.2.1.41 | g3557 | -
N-succinyl-L-glutamate amidohydrolase | H2O + N-Succinyl-L-glutamate <-> L-Glutamate + Succinate | system | 3.5.1.96 | g0734 | -
(S)-1-pyrroline-5-carboxylate:NAD+ oxidoreductase | 2 H2O + NAD+ + (S)-1-Pyrroline-5-carboxylate <-> NADH + L-Glutamate + H+ | system | 1.2.1.88 | g3331 or g3329 | -
(S)-1-pyrroline-5-carboxylate:NADP+ oxidoreductase | 2 H2O + NADP+ + (S)-1-Pyrroline-5-carboxylate <-> NADPH + L-Glutamate + H+ | system | 1.2.1.88 | g3331 or g3329 | -
putrescine:2-oxoglutarate aminotransferase | 2-Oxoglutarate + Putrescine <-> L-Glutamate + 4-Aminobutyraldehyde | system | 2.6.1.29, 2.6.1.82 | g2840 or g2210 | -
N2-succinyl-L-ornithine:2-oxoglutarate 5-aminotransferase | 2-Oxoglutarate + N2-Succinyl-L-ornithine <-> L-Glutamate + N-Succinyl-L-glutamate 5-semialdehyde | system | 2.6.1.81 | g0851 | -
L-erythro-4-hydroxyglutamate:2-oxoglutarate aminotransferase | 2-Oxoglutarate + L-erythro-4-Hydroxyglutamate <-> L-Glutamate + (4R)-4-Hydroxy-2-oxoglutarate | system | 2.6.1.1, 2.6.1.23 | g2312 or g3648 | -
glutamate putrescine ligase | ATP + L-Glutamate + Putrescine <-> ADP + Orthophosphate + gamma-L-Glutamylputrescine | system | 6.3.1.11 | g1471 | -
rxn05124 | H2O + Oxygen + gamma-L-Glutamylputrescine <-> Ammonia + Hydrogen peroxide + gamma-Glutamyl-gamma-aminobutyraldehyde | system | 1.4.3.- | g1472 or g1602 | -
4-(gamma-L-glutamylamino)butanal:NAD+ oxidoreductase | H2O + NAD+ + gamma-Glutamyl-gamma-aminobutyraldehyde <-> NADH + H+ + 4-(L-gamma-Glutamylamino)butanoate | system | 1.2.1.99 | g1480 or g1468 | -
4-(gamma-L-glutamylamino)butanal:NADP+ oxidoreductase | H2O + NADP+ + gamma-Glutamyl-gamma-aminobutyraldehyde <-> NADPH + H+ + 4-(L-gamma-Glutamylamino)butanoate | system | 1.2.1.99 | g1480 or g1468 | -
4-(gamma-L-glutamylamino)butanoate amidohydrolase | H2O + 4-(L-gamma-Glutamylamino)butanoate <-> L-Glutamate + 4-Aminobutanoate | system | 3.5.1.94 | g1470 or g2873 | -
4-Aminobutyraldehyde:NAD+ oxidoreductase | H2O + NADP+ + 4-Aminobutyraldehyde <-> NADPH + H+ + 4-Aminobutanoate | system | 1.2.1.3 | g1006 | -
4-Guanidinobutanoate amidinohydrolase | H2O + 4-Guanidinobutanoate <-> Urea + 4-Aminobutanoate | system | 3.5.3.7 | g1381 or g1561 | -
Agmatine amidinohydrolase | H2O + Agmatine <-> Urea + Putrescine | system | 3.5.3.11 | g1561 | -
N-Carbamoylputrescine amidohydrolase | H2O + N-Carbamoylputrescine <-> CO2 + Ammonia + Putrescine | system | 3.5.1.53 | g1434 or g0343 or g3209 | -
S-adenosylmethioninamine:putrescine 3-aminopropyltransferase | Putrescine + S-Adenosylmethioninamine <-> 5'-Methylthioadenosine + Spermidine | system | 2.5.1.16 | g1742 | -
S-adenosylmethioninamine:spermidine 3-aminopropyltransferase | Spermidine + S-Adenosylmethioninamine <-> 5'-Methylthioadenosine + Spermine | system | 2.5.1.16, 2.5.1.22 | g1742 | -
putrescine:pyruvate aminotransferase | Pyruvate + Putrescine <-> L-Alanine + 4-Aminobutyraldehyde | system | 2.6.1.113 | g2840 or g2210 or g1469 or g1478 | -
L-arginine:pyruvate aminotransferase | Pyruvate + L-Arginine <-> L-Alanine + 5-Guanidino-2-oxopentanoate | system | 2.6.1.84 | g3627 | -
2-oxo-5-Guanidinopentanoate carboxy-lyase | 5-Guanidino-2-oxopentanoate <-> CO2 + 4-Guanidinobutanal | system | 4.1.1.75 | g1379 | -
4-Guanidinobutanal:NAD+ 1-oxidoreductase | H2O + NAD+ + 4-Guanidinobutanal <-> NADH + H+ + 4-Guanidinobutanoate | system | 1.2.1.54 | g1480 or g1468 | -
4-aminobutanal:NAD+ 1-oxidoreductase; | H2O + NAD+ + 4-Aminobutyraldehyde <-> NADH + H+ + 4-Aminobutanoate | system | 1.2.1.3, 1.2.1.19, 1.2.1.- | g1480 or g1468 or g1006 | -
N-succinyl-L-glutamate 5-semialdehyde:NAD+ oxidoreductase | H2O + NAD+ + N-Succinyl-L-glutamate 5-semialdehyde <-> NADH + H+ + N-Succinyl-L-glutamate | system | 1.2.1.71 | g0848 | -
L-arginine carboxy-lyase (agmatine-forming) | L-Arginine <-> CO2 + Agmatine | system | 4.1.1.19 | g1042 or g1251 | -
Agmatine iminohydrolase | H2O + Agmatine <-> Ammonia + N-Carbamoylputrescine | system | 3.5.3.12 | g1476 or g0342 | -
L-ornithine ammonia-lyase (cyclizing; L-proline-forming) | L-Ornithine <-> Ammonia + L-Proline | system | 4.3.1.12 | g2628 | -
L-Proline:NAD+ 5-oxidoreductase | NAD+ + L-Proline <-> NADH + H+ + (S)-1-Pyrroline-5-carboxylate | system | 1.5.1.2 | g2318 | -
L-Proline:NADP+ 5-oxidoreductase | NADP+ + L-Proline <-> NADPH + H+ + (S)-1-Pyrroline-5-carboxylate | system | 1.5.1.2 | g2318 | -
L-proline:quinone oxidoreductase | L-Proline + Quinone <-> (S)-1-Pyrroline-5-carboxylate + Hydroquinone (C15603) | system | 1.5.5.2 | g3331 or g3329 | -
succinyl-CoA:L-arginine N2-succinyltransferase | L-Arginine + Succinyl-CoA <-> CoA + N2-Succinyl-L-arginine | system | 2.3.1.109 | g0849 or g0850 | -
N2-succinyl-L-arginine iminohydrolase (decarboxylating) | 2 H2O + N2-Succinyl-L-arginine <-> CO2 + 2 Ammonia + N2-Succinyl-L-ornithine | system | 3.5.3.23 | g0847 | -
Creatinine amidohydrolase | H2O + Creatinine <-> Creatine | system | 3.5.2.10 | g2949 | -
Creatinine iminohydrolase | H2O + Creatinine <-> Ammonia + N-Methylhydantoin | system | 3.5.4.21 | g1441 | -
4-Guanidinobutanamide amidohydrolase | H2O + 4-Guanidinobutanamide -> Ammonia + 4-Guanidinobutanoate | system | 3.5.1.4 | g0482 | -
trans-4-Hydroxy-L-proline:NAD+ 5-oxidoreductase | NAD+ + Hydroxyproline <-> NADH + H+ + L-1-Pyrroline-3-hydroxy-5-carboxylate | system | 1.5.1.2 | g2318 | -
trans-4-Hydroxy-L-proline:NADP+ 5-oxidoreductase | NADP+ + Hydroxyproline <-> NADPH + H+ + L-1-Pyrroline-3-hydroxy-5-carboxylate | system | 1.5.1.2 | g2318 | -
L-1-pyrroline-3-hydroxy-5-carboxylate:NAD+ oxidoreductase | 2 H2O + NAD+ + L-1-Pyrroline-3-hydroxy-5-carboxylate <-> NADH + H+ + L-erythro-4-Hydroxyglutamate | system | 1.2.1.88 | g3331 or g3329 | -
L-1-pyrroline-3-hydroxy-5-carboxylate:NADP+ oxidoreductase | 2 H2O + NADP+ + L-1-Pyrroline-3-hydroxy-5-carboxylate <-> NADPH + H+ + L-erythro-4-Hydroxyglutamate | system | 1.2.1.88 | g3331 or g3329 | -
N-Acetylputrescine:oxygen oxidoreductase(deaminating)(flavin-containing) | H2O + Oxygen + N-Acetylputrescine <-> Ammonia + Hydrogen peroxide + N4-Acetylaminobutanal | system | 1.4.3.4 | g2083 | -
N4-Acetylaminobutanal:NAD+ oxidoreductase | H2O + NAD+ + N4-Acetylaminobutanal <-> NADH + H+ + 4-Acetamidobutanoate | system | 1.2.1.3 | g1006 | -
trans-3-hydroxy-L-proline hydro-lyase (1-pyrroline-2-carboxylate-forming) | trans-3-Hydroxy-L-proline -> H2O + 1-Pyrroline-2-carboxylate | system | 4.2.1.77 | g0813 | -
L-proline:NAD+ 2-oxidoreductase | NADH + H+ + 1-Pyrroline-2-carboxylate -> NAD+ + L-Proline | system | 1.5.1.1, 1.5.1.49 | g2628 | -
L-proline:NADP+ 2-oxidoreductase | NADPH + H+ + 1-Pyrroline-2-carboxylate -> NADP+ + L-Proline | system | 1.5.1.1, 1.5.1.21, 1.5.1.49 | g2628 | -
L-erythro-4-Hydroxyglutamate:NAD+ oxidoreductase | H2O + NAD+ + L-4-Hydroxyglutamate semialdehyde -> NADH + H+ + L-erythro-4-Hydroxyglutamate | system | 1.2.1.88 | g3331 or g3329 | -
cis-4-hydroxy-D-proline:acceptor oxidoreductase | Acceptor + cis-4-Hydroxy-D-proline -> Reduced acceptor + 1-Pyrroline-4-hydroxy-2-carboxylate | system | 1.5.99.- | g2263 or g2820 | -
acetyl-CoA:L-glutamate-5-semialdehyde N-acetyltransferase | Acetyl-CoA + L-Glutamate 5-semialdehyde <-> CoA + N-Acetyl-L-glutamate 5-semialdehyde | system | 2.3.1.271 | g2855 | -